CL_bin_27_pep (JianfengLiu1/Biohydrogen_GEMs_iMeta): Reactions with no subsystem
Organism: an organism or community that the file does not name
116 reactions and 4 genes.

1. Arginine deiminase
   L-Arginine + H2O → L-Citrulline + H+ + Ammonia  (cytosol)
   Genes: CL_bin_27_GM000154

2. CTP synthase (NH3)
   ATP + Ammonia + UTP → ADP + CTP + H+ + Phosphate  (cytosol)
   Genes: CL_bin_27_GM000563

3. Biomass reaction
   0.000223 10-Formyltetrahydrofolate + 0.513689 L-Alanine + 0.000223 S-Adenosyl-L-methionine + 0.295792 L-Arginine + 0.241055 L-Asparagine + 0.241055 L-Aspartate + 54.1248 ATP + 0.005205 Calcium + 0.005205 Chloride + 0.000576 Coenzyme A + 0.0001 Co2+ + 0.133508 CTP + 0.000709 Copper + 0.09158 L-Cysteine + 0.026166 DATP + 0.027017 DCTP + 0.027017 DGTP + 0.026166 DTTP + 0.000223 Flavin adenine dinucleotide oxidized + 0.006715 Fe2+ + 0.007808 Iron (Fe3+) + 0.26316 L-Glutamine + 0.26316 L-Glutamate + 0.612638 Glycine + 0.215096 GTP + 48.6015 H2O + 0.094738 L-Histidine + 0.290529 L-Isoleucine + 0.195193 Potassium + 0.450531 L-Leucine + 0.343161 L-Lysine + 0.153686 L-Methionine + 0.008675 Magnesium + 0.000223 5,10-Methylenetetrahydrofolate + 0.000691 Manganese + 0.0001 Menaquinol 8 + 0.001831 Nicotinamide adenine dinucleotide + 0.000447 Nicotinamide adenine dinucleotide phosphate + 0.185265 L-Phenylalanine + 0.221055 L-Proline + 0.000223 Pyridoxal 5'-phosphate + 0.000223 Riboflavin C17H20N4O6 + 0.215792 L-Serine + 0.004338 Sulfate + 0.000223 5,6,7,8-Tetrahydrofolate + 0.000223 Thiamine diphosphate + 0.253687 L-Threonine + 0.056843 L-Tryptophan + 0.137896 L-Tyrosine + 0.1 Undecaprenyl-diphospho-N-acetylmuramoyl-(N-acetylglucosamine)-L-ala-D-glu-meso-2,6-diaminopimeloyl-D-ala-D-ala + 0.144104 UTP + 0.423162 L-Valine + 0.000341 Zinc → 53.95 ADP + 53.95 H+ + 53.9457 Phosphate + 0.773903 Diphosphate  (cytosol)

4. 2C-methyl-D-erythritol 2,4 cyclodiphosphate dehydratase (FRDX)
   2-C-methyl-D-erythritol 2,4-cyclodiphosphate + 2 Reduced ferredoxin + H+ → 2 Oxidized ferredoxin + 1-hydroxy-2-methyl-2-(E)-butenyl 4-diphosphate + H2O  (cytosol)
   Genes: CL_bin_27_GM000961

5. NADH oxidase, EC 1.6.3.1, 1.6.3.3
   H+ + Nicotinamide adenine dinucleotide - reduced + O2 → Hydrogen peroxide + Nicotinamide adenine dinucleotide  (cytosol)
   Genes: CL_bin_27_GM000111

6. Aromatic amino acid aminotransferase phenylalanine
   (S)-3-Methyl-2-oxopentanoate + L-Phenylalanine ⇌ L-Isoleucine + Phenylpyruvate  (cytosol)

7. 2-Oxobutanoate exchange
   2-Oxobutanoate ⇌  (extracellular space)

8. 3'-AMP exchange
   3 AMP ⇌  (extracellular space)

9. Exchange of 4-ammoniobutanal
   4-Aminobutanal ⇌  (extracellular space)

10. L-alanine-D-glutamate-meso-2,6-diaminoheptanedioate exchange
   L-alanine-D-glutamate-meso-2,6-diaminoheptanedioate ⇌  (extracellular space)

11. L-alanine-D-glutamate exchange
   L-alanine-D-glutamate ⇌  (extracellular space)

12. EX_abg4_e
   4-aminobenzoate-glutamate ⇌  (extracellular space)

13. Acetoacetate exchange
   Acetoacetate ⇌  (extracellular space)

14. Acetaldehyde exchange
   Acetaldehyde ⇌  (extracellular space)

15. N-Acetyl-D-glucosamine 1-phosphate exchange
   N-Acetyl-D-glucosamine 1-phosphate ⇌  (extracellular space)

16. Exchange of N-Acetyl-L-Glutamate
   N-Acetyl-L-glutamate ⇌  (extracellular space)

17. N-Acetylneuraminate exchange
   N-Acetylneuraminate ⇌  (extracellular space)

18. EX actn R LPAREN e RPAREN
   R Acetoin ⇌  (extracellular space)

19. D-Alanine exchange
   D-Alanine ⇌  (extracellular space)

20. L-Alanine exchange
   L-Alanine ⇌  (extracellular space)

21. D-Alanyl-D-alanine exchange
   D-Alanyl-D-alanine ⇌  (extracellular space)

22. N-Acetyl-D-glucosamine(anhydrous)N-Acetylmuramic acid exchange
   N-Acetyl-D-glucosamine(anhydrous)N-Acetylmuramic acid ⇌  (extracellular space)

23. L-Arabinose exchange
   L-Arabinose ⇌  (extracellular space)

24. L-Arginine exchange
   L-Arginine ⇌  (extracellular space)

25. L-Asparagine exchange
   L-Asparagine ⇌  (extracellular space)

26. L-Aspartate exchange
   L-Aspartate ⇌  (extracellular space)

27. (R)-3-Hydroxybutanoate transport via H+ symport
   (R)-3-Hydroxybutanoate ⇌  (extracellular space)

28. Butyrate (n-C4:0) exchange
   Butyrate (n-C4:0) ⇌  (extracellular space)

29. Benzoate exchange
   Benzoate ⇌  (extracellular space)

30. Calcium exchange, EC 3.6.3.8
   Calcium ⇌  (extracellular space)

31. Cellobiose exchange
   Cellobiose ⇌  (extracellular space)

32. Chloride exchange
   Chloride ⇌  (extracellular space)

33. CO2 exchange
   CO2 ⇌  (extracellular space)

34. EX co LPAREN e RPAREN
   Carbon monoxide ⇌  (extracellular space)

35. EX coa LPAREN e RPAREN
   Coenzyme A ⇌  (extracellular space)

36. Co2+ exchange
   Co2+ ⇌  (extracellular space)

37. Cu2+ exchange
   Copper ⇌  (extracellular space)

38. L-Cysteine exchange
   L-Cysteine ⇌  (extracellular space)

39. L Cystine exchange
   L-Cystathionine ⇌  (extracellular space)

40. Cytidine exchange
   Cytidine ⇌  (extracellular space)

41. Deoxycytidine exchange
   Deoxycytidine ⇌  (extracellular space)

42. Formaldehyde exchange
   Formaldehyde ⇌  (extracellular space)

43. Fe2+ exchange
   Fe2+ ⇌  (extracellular space)

44. Fe3+ exchange
   Iron (Fe3+) ⇌  (extracellular space)

45. Ferrypyoverdine  P putida KT2440 specific  exchange
   Ferrypyoverdine P putida KT2440 specific ⇌  (extracellular space)

46. EX fol LPAREN e RPAREN
   Folate ⇌  (extracellular space)

47. Fumarate exchange
   Fumarate ⇌  (extracellular space)

48. Beta D-Galactose exchange
   Beta D-Galactose ⇌  (extracellular space)

49. D-Galactose exchange
   D-Galactose ⇌  (extracellular space)

50. D-Galacturonate exchange
   D-Galacturonate ⇌  (extracellular space)

51. Glycolaldehyde exchange
   Glycolaldehyde ⇌  (extracellular space)

52. D-Glucose exchange
   D-Glucose ⇌  (extracellular space)

53. L-Glutamine exchange
   L-Glutamine ⇌  (extracellular space)

54. Beta-1,3/1,4-glucan (Barley, n=4, Glc beta1->3,4 Glc) exchange
   Beta-1,3/1,4-glucan (Barley, n=4, Glc beta1->3,4 Glc) ⇌  (extracellular space)

55. Beta-1,3/1,4-glucan (Barley, n=6, Glc beta1->3,4 Glc) exchange
   Beta-1,3/1,4-glucan (Barley, n=6, Glc beta1->3,4 Glc) ⇌  (extracellular space)

56. Gly-Phe exchange
   Gly-Phe ⇌  (extracellular space)

57. Glycerol exchange
   Glycerol ⇌  (extracellular space)

58. Reduced glutathione exchange
   Reduced glutathione ⇌  (extracellular space)

59. Guanine exchange
   Guanine ⇌  (extracellular space)

60. H2O exchange
   H2O ⇌  (extracellular space)

61. Hydrogen sulfide exchange
   Hydrogen sulfide ⇌  (extracellular space)

62. H+ exchange
   H+ ⇌  (extracellular space)

63. L-Histidine exchange
   L-Histidine ⇌  (extracellular space)

64. L-Homoserine exchange
   L-Homoserine ⇌  (extracellular space)

65. Hexanoate (n-C6:0) exchange
   Hexanoate (n-C6:0) ⇌  (extracellular space)

66. L-Isoleucine exchange
   L-Isoleucine ⇌  (extracellular space)

67. Myo-Inositol exchange
   Myo-Inositol ⇌  (extracellular space)

68. EX_isobuta_e
   Isobutyric acid ⇌  (extracellular space)

69. EX_istfrnA_e
   Iron bound extracellular staphyloferrin A ⇌  (extracellular space)

70. EX_istfrnB_e
   Iron bound extracellular staphyloferrin B ⇌  (extracellular space)

71. K+ exchange
   Potassium ⇌  (extracellular space)

72. Lactose exchange
   Lactose ⇌  (extracellular space)

73. L-Leucine exchange
   L-Leucine ⇌  (extracellular space)

74. Lipoate exchange
   Lipoate ⇌  (extracellular space)

75. Laminaribiose exchange
   Laminaribiose ⇌  (extracellular space)

76. EX malthp LPAREN e RPAREN
   Maltoheptaose ⇌  (extracellular space)

77. Melibiose exchange
   Melibiose ⇌  (extracellular space)

78. Methanol exchange
   Methanol ⇌  (extracellular space)

79. D-Methionine exchange
   D-Methionine ⇌  (extracellular space)

80. L-Methionine exchange
   L-Methionine ⇌  (extracellular space)

81. L Methionine S oxide exchange
   L Methionine S oxide ⇌  (extracellular space)

82. Mg exchange
   Magnesium ⇌  (extracellular space)

83. Mn2+ exchange
   Manganese ⇌  (extracellular space)

84. Ammonia exchange
   Ammonium ⇌  (extracellular space)

85. NMN exchange
   NMN ⇌  (extracellular space)

86. O2 exchange
   O2 ⇌  (extracellular space)

87. Octadecenoate (n-C18:1) exchange
   Octadecenoate (n-C18:1) ⇌  (extracellular space)

88. Phosphate exchange
   Phosphate ⇌  (extracellular space)

89. Propionate exchange
   Propionate (n-C3:0) ⇌  (extracellular space)

90. Propanoyl phosphate exchange
   Propanoyl phosphate ⇌  (extracellular space)

91. L-Prolinylglycine exchange
   L-Prolinylglycine ⇌  (extracellular space)

92. Putrescine exchange
   Putrescine ⇌  (extracellular space)

93. Pyoverdine  P putida specific  exchange
   Pyoverdine P putida specific ⇌  (extracellular space)

94. Riboflavin exchange
   Riboflavin C17H20N4O6 ⇌  (extracellular space)

95. EX s LPAREN e RPAREN
   Sulfur ⇌  (extracellular space)

96. Sulfite exchange
   Sulfite ⇌  (extracellular space)

97. Sulfate exchange
   Sulfate ⇌  (extracellular space)

98. EX_stfrnA_e
   Staphyloferrin A ⇌  (extracellular space)

99. EX_stfrnB_e
   Staphyloferrin B ⇌  (extracellular space)

100. Succinate exchange
   Succinate ⇌  (extracellular space)

101. Taurine exchange
   Taurine ⇌  (extracellular space)

102. EX_tgt_e
   Tagatose ⇌  (extracellular space)

103. Thiamin exchange
   Thiamin ⇌  (extracellular space)

104. Thymine exchange
   Thymine ⇌  (extracellular space)

105. Thymidine exchange
   Thymidine ⇌  (extracellular space)

106. L-Tryptophan exchange
   L-Tryptophan ⇌  (extracellular space)

107. L-Tyrosine exchange
   L-Tyrosine ⇌  (extracellular space)

108. Undecaprenyl diphosphate exchange
   Undecaprenyl diphosphate ⇌  (extracellular space)

109. Undecaprenyl phosphate exchange
   Undecaprenyl phosphate ⇌  (extracellular space)

110. Uracil exchange
   Uracil ⇌  (extracellular space)

111. Uridine exchange
   Uridine ⇌  (extracellular space)

112. L-Valine exchange
   L-Valine ⇌  (extracellular space)

113. Xylotriose exchange
   Xylotriose ⇌  (extracellular space)

114. D-Xylose exchange
   D-Xylose ⇌  (extracellular space)

115. Xylobiose exchange
   Xylobiose ⇌  (extracellular space)

116. Zinc exchange
   Zinc ⇌  (extracellular space)